Inositol phosphate metabolism in Homo sapiens (part 2 of 2)
Subsystem of ecModel (SysBioChalmers/EnzymeConstrained_humanModels), a genome-scale metabolic model of Homo sapiens. It holds 255 reactions and 77 genes.

128. (No19) (HMR_6557No19)
   2.8607e-07 prot_Q9NTJ5 [extracellular] + pmet_HMR_6557 [cytosol] -> 1-phosphatidyl-1D-myo-inositol-3,4-bisphosphate [cytosol] + Pi [cytosol]
   Genes: SACM1L

129. (No20) (HMR_6557No20)
   2.8607e-07 prot_Q86V88 [extracellular] + pmet_HMR_6557 [cytosol] -> 1-phosphatidyl-1D-myo-inositol-3,4-bisphosphate [cytosol] + Pi [cytosol]
   Genes: MDP1

130. (No2) (HMR_6555No2)
   pmet_HMR_6555 [cytosol] + 1.7361 prot_O00459 [extracellular] -> ADP [cytosol] + phosphatidylinositol-3,4,5-trisphosphate [cytosol]
   Genes: PIK3R2

131. (No3) (HMR_6555No3)
   pmet_HMR_6555 [cytosol] + 1.7361 prot_Q92569 [extracellular] -> ADP [cytosol] + phosphatidylinositol-3,4,5-trisphosphate [cytosol]
   Genes: PIK3R3

132. (No4) (HMR_6555No4)
   pmet_HMR_6555 [cytosol] + 1.7361 prot_P42336 [extracellular] -> ADP [cytosol] + phosphatidylinositol-3,4,5-trisphosphate [cytosol]
   Genes: PIK3CA

133. (No5) (HMR_6555No5)
   pmet_HMR_6555 [cytosol] + 1.7361 prot_P27986 [extracellular] -> ADP [cytosol] + phosphatidylinositol-3,4,5-trisphosphate [cytosol]
   Genes: PIK3R1

134. (No6) (HMR_6555No6)
   pmet_HMR_6555 [cytosol] + 7.7809e-07 prot_O00329 [extracellular] -> ADP [cytosol] + phosphatidylinositol-3,4,5-trisphosphate [cytosol]
   Genes: PIK3CD

135. (arm) (arm_HMR_6559)
   H2O + phosphatidylinositol-4,5-bisphosphate -> pmet_HMR_6559  (cytosol)
   Genes: PLCD4 or PLCG1 or PLCB3 or PLCD3 or PLCB1 or PLCD1 or PLCXD2

136. (No1) (HMR_6559No1)
   3.2051e-07 prot_Q9BRC7 [extracellular] + pmet_HMR_6559 [cytosol] -> 1,2-diacylglycerol-LD-TAG pool [cytosol] + D-myo-inositol-1,4,5-trisphosphate [cytosol]
   Genes: PLCD4

137. (arm) (arm_HMR_6560)
   D-myo-inositol-1,4,5-trisphosphate + H2O -> pmet_HMR_6560  (cytosol)
   Genes: INPP5A or INPP5K

138. (No1) (HMR_6560No1)
   pmet_HMR_6560 [cytosol] + 9.6848e-07 prot_Q14642 [extracellular] -> 1D-myo-inositol-1,4-bisphosphate [cytosol] + Pi [cytosol]
   Genes: INPP5A

139. (No1) (HMR_6561No1)
   1D-myo-inositol-1,4-bisphosphate [cytosol] + H2O [cytosol] + 3.0547e-05 prot_P49441 [extracellular] -> 1D-myo-inositol-4-phosphate [cytosol] + Pi [cytosol]
   Genes: INPP1

140. (arm) (arm_HMR_6562)
   1D-myo-inositol-4-phosphate + H2O -> pmet_HMR_6562  (cytosol)
   Genes: BPNT2 or IMPA1 or IMPA2

141. (No1) (HMR_6562No1)
   1.712e-05 prot_Q9NX62 [extracellular] + pmet_HMR_6562 [cytosol] -> inositol [cytosol] + Pi [cytosol]
   Genes: BPNT2

142. (No2) (HMR_6562No2)
   1.712e-05 prot_P29218 [extracellular] + pmet_HMR_6562 [cytosol] -> inositol [cytosol] + Pi [cytosol]
   Genes: IMPA1

143. (No3) (HMR_6562No3)
   1.712e-05 prot_O14732 [extracellular] + pmet_HMR_6562 [cytosol] -> inositol [cytosol] + Pi [cytosol]
   Genes: IMPA2

144. (No2) (HMR_6560No2)
   pmet_HMR_6560 [cytosol] + 9.6848e-07 prot_Q9BT40 [extracellular] -> 1D-myo-inositol-1,4-bisphosphate [cytosol] + Pi [cytosol]
   Genes: INPP5K

145. (arm) (arm_HMR_6563)
   ATP + D-myo-inositol-1,4,5-trisphosphate -> pmet_HMR_6563  (cytosol)
   Genes: ITPKC or ITPKA

146. (No1) (HMR_6563No1)
   pmet_HMR_6563 [cytosol] + 0.00025253 prot_Q96DU7 [extracellular] -> 1D-myo-inositol-1,3,4,5-tetrakisphosphate [cytosol] + ADP [cytosol]
   Genes: ITPKC

147. (No1) (HMR_6564No1)
   1D-myo-inositol-1,3,4,5-tetrakisphosphate [cytosol] + H2O [cytosol] + 0.026455 prot_Q9UNW1 [extracellular] -> D-myo-inositol-1,4,5-trisphosphate [cytosol] + Pi [cytosol]
   Genes: MINPP1

148. (No1) (HMR_6573No1)
   ATP [cytosol] + D-myo-inositol-1,4,5-trisphosphate [cytosol] + 0.00014119 prot_Q8NFU5 [extracellular] -> 1D-myo-inositol-1,4,5,6-tetrakisphosphate [cytosol] + ADP [cytosol]
   Genes: IPMK

149. (No1) (HMR_6574No1)
   1D-myo-inositol-1,4,5,6-tetrakisphosphate [cytosol] + ATP [cytosol] + 0.00014119 prot_Q8NFU5 [extracellular] -> 1D-myo-inositol-1,3,4,5,6-pentakisphosphate [cytosol] + ADP [cytosol]
   Genes: IPMK

150. (No1) (HMR_6575No1)
   1D-myo-inositol-1,3,4,5,6-pentakisphosphate [cytosol] + ADP [cytosol] + 1.3889e-05 prot_Q13572 [extracellular] -> 1D-myo-inositol-3,4,5,6-tetrakisphosphate [cytosol] + ATP [cytosol]
   Genes: ITPK1

151. (reversible) (No1) (HMR_6575_REVNo1)
   1D-myo-inositol-3,4,5,6-tetrakisphosphate [cytosol] + ATP [cytosol] + 1.3889e-05 prot_Q13572 [extracellular] -> 1D-myo-inositol-1,3,4,5,6-pentakisphosphate [cytosol] + ADP [cytosol]
   Genes: ITPK1

152. (No1) (HMR_6576No1)
   1D-myo-inositol-1,3,4,5,6-pentakisphosphate [cytosol] + ATP [cytosol] + 0.00037844 prot_Q9H8X2 [extracellular] -> ADP [cytosol] + myo-inositol-hexakisphosphate [cytosol]
   Genes: IPPK

153. (arm) (arm_HMR_7652)
   ATP + myo-inositol-hexakisphosphate -> pmet_HMR_7652  (cytosol)
   Genes: IP6K2 or PPIP5K2 or PPIP5K1 or IP6K1

154. (No1) (HMR_7652No1)
   pmet_HMR_7652 [cytosol] + 0.0092593 prot_Q9UHH9 [extracellular] -> 5-pp-inspP5 [cytosol] + ADP [cytosol]
   Genes: IP6K2

155. (No1) (HMR_7655No1)
   5-pp-inspP5 [cytosol] + H2O [cytosol] + 1.1574e-06 prot_Q9NZJ9 [extracellular] -> myo-inositol-hexakisphosphate [cytosol] + Pi [cytosol]
   Genes: NUDT4

156. (arm) (arm_HMR_7656)
   5-pp-inspP5 + ATP -> pmet_HMR_7656  (cytosol)
   Genes: PPIP5K2 or PPIP5K1

157. (No1) (HMR_7656No1)
   7.3099e-06 prot_O43314 [extracellular] + pmet_HMR_7656 [cytosol] -> 1D-myo-inositol-bisdiphosphate-tetrakisphosphate [cytosol] + ADP [cytosol]
   Genes: PPIP5K2

158. (arm) (arm_HMR_8835)
   1D-myo-inositol-bisdiphosphate-tetrakisphosphate + 2 H2O -> pmet_HMR_8835  (cytosol)
   Genes: IP6K2 or PPIP5K2 or PPIP5K1 or IP6K1

159. (No1) (HMR_8835No1)
   0.0092593 prot_Q9UHH9 [extracellular] + pmet_HMR_8835 [cytosol] -> 1D-myo-inositol-1,3,4,5,6-pentakisphosphate [cytosol] + Pi [cytosol] + PPi [cytosol]
   Genes: IP6K2

160. (No2) (HMR_8835No2)
   7.3099e-06 prot_O43314 [extracellular] + pmet_HMR_8835 [cytosol] -> 1D-myo-inositol-1,3,4,5,6-pentakisphosphate [cytosol] + Pi [cytosol] + PPi [cytosol]
   Genes: PPIP5K2

161. (No3) (HMR_8835No3)
   7.3099e-06 prot_Q6PFW1 [extracellular] + pmet_HMR_8835 [cytosol] -> 1D-myo-inositol-1,3,4,5,6-pentakisphosphate [cytosol] + Pi [cytosol] + PPi [cytosol]
   Genes: PPIP5K1

162. (No4) (HMR_8835No4)
   0.0092593 prot_Q92551 [extracellular] + pmet_HMR_8835 [cytosol] -> 1D-myo-inositol-1,3,4,5,6-pentakisphosphate [cytosol] + Pi [cytosol] + PPi [cytosol]
   Genes: IP6K1

163. (No2) (HMR_7656No2)
   7.3099e-06 prot_Q6PFW1 [extracellular] + pmet_HMR_7656 [cytosol] -> 1D-myo-inositol-bisdiphosphate-tetrakisphosphate [cytosol] + ADP [cytosol]
   Genes: PPIP5K1

164. (No2) (HMR_7652No2)
   pmet_HMR_7652 [cytosol] + 7.3099e-06 prot_O43314 [extracellular] -> 5-pp-inspP5 [cytosol] + ADP [cytosol]
   Genes: PPIP5K2

165. (No3) (HMR_7652No3)
   pmet_HMR_7652 [cytosol] + 7.3099e-06 prot_Q6PFW1 [extracellular] -> 5-pp-inspP5 [cytosol] + ADP [cytosol]
   Genes: PPIP5K1

166. (No4) (HMR_7652No4)
   pmet_HMR_7652 [cytosol] + 0.0092593 prot_Q92551 [extracellular] -> 5-pp-inspP5 [cytosol] + ADP [cytosol]
   Genes: IP6K1

167. (arm) (arm_HMR_6565)
   1D-myo-inositol-1,3,4,5-tetrakisphosphate + H2O -> pmet_HMR_6565  (cytosol)
   Genes: INPP5A or INPP5K or INPP5D

168. (No1) (HMR_6565No1)
   9.6848e-07 prot_Q14642 [extracellular] + pmet_HMR_6565 [cytosol] -> 1D-myo-inositol-1,3,4-trisphosphate [cytosol] + Pi [cytosol]
   Genes: INPP5A

169. (No1) (HMR_6566No1)
   1D-myo-inositol-1,3,4-trisphosphate [cytosol] + ATP [cytosol] + 7.7809e-07 prot_Q13572 [extracellular] -> 1D-myo-inositol-1,3,4,5-tetrakisphosphate [cytosol] + ADP [cytosol]
   Genes: ITPK1

170. (No1) (HMR_6567No1)
   1D-myo-inositol-1,3,4-trisphosphate [cytosol] + ATP [cytosol] + 7.7809e-07 prot_Q13572 [extracellular] -> 1D-myo-inositol-1,3,4,6-tetrakisphosphate [cytosol] + ADP [cytosol]
   Genes: ITPK1

171. (No1) (HMR_6568No1)
   1D-myo-inositol-1,3,4,6-tetrakisphosphate [cytosol] + ATP [cytosol] + 0.00014119 prot_Q8NFU5 [extracellular] -> 1D-myo-inositol-1,3,4,5,6-pentakisphosphate [cytosol] + ADP [cytosol]
   Genes: IPMK

172. (No1) (HMR_6569No1)
   1D-myo-inositol-1,3,4-trisphosphate [cytosol] + H2O [cytosol] + 3.0547e-05 prot_P49441 [extracellular] -> 1D-myo-inositol-3,4-bisphosphate [cytosol] + Pi [cytosol]
   Genes: INPP1

173. (No1) (HMR_6570No1)
   1D-myo-inositol-3,4-bisphosphate [cytosol] + H2O [cytosol] + 2.8607e-07 prot_Q96PE3 [extracellular] -> 1D-myo-inositol-3-phosphate [cytosol] + Pi [cytosol]
   Genes: INPP4A

174. (No2) (HMR_6565No2)
   9.6848e-07 prot_Q9BT40 [extracellular] + pmet_HMR_6565 [cytosol] -> 1D-myo-inositol-1,3,4-trisphosphate [cytosol] + Pi [cytosol]
   Genes: INPP5K

175. (No3) (HMR_6565No3)
   pmet_HMR_6565 [cytosol] + 2.8607e-07 prot_Q92835 [extracellular] -> 1D-myo-inositol-1,3,4-trisphosphate [cytosol] + Pi [cytosol]
   Genes: INPP5D

176. (No2) (HMR_6563No2)
   pmet_HMR_6563 [cytosol] + 0.00025253 prot_P23677 [extracellular] -> 1D-myo-inositol-1,3,4,5-tetrakisphosphate [cytosol] + ADP [cytosol]
   Genes: ITPKA

177. (No2) (HMR_6559No2)
   3.2051e-07 prot_P19174 [extracellular] + pmet_HMR_6559 [cytosol] -> 1,2-diacylglycerol-LD-TAG pool [cytosol] + D-myo-inositol-1,4,5-trisphosphate [cytosol]
   Genes: PLCG1

178. (No3) (HMR_6559No3)
   3.2051e-07 prot_Q01970 [extracellular] + pmet_HMR_6559 [cytosol] -> 1,2-diacylglycerol-LD-TAG pool [cytosol] + D-myo-inositol-1,4,5-trisphosphate [cytosol]
   Genes: PLCB3

179. (No4) (HMR_6559No4)
   3.2051e-07 prot_Q8N3E9 [extracellular] + pmet_HMR_6559 [cytosol] -> 1,2-diacylglycerol-LD-TAG pool [cytosol] + D-myo-inositol-1,4,5-trisphosphate [cytosol]
   Genes: PLCD3

180. (No5) (HMR_6559No5)
   3.2051e-07 prot_Q9NQ66 [extracellular] + pmet_HMR_6559 [cytosol] -> 1,2-diacylglycerol-LD-TAG pool [cytosol] + D-myo-inositol-1,4,5-trisphosphate [cytosol]
   Genes: PLCB1

181. (No6) (HMR_6559No6)
   3.2051e-07 prot_P51178 [extracellular] + pmet_HMR_6559 [cytosol] -> 1,2-diacylglycerol-LD-TAG pool [cytosol] + D-myo-inositol-1,4,5-trisphosphate [cytosol]
   Genes: PLCD1

182. (No7) (HMR_6559No7)
   3.2051e-07 prot_Q0VAA5 [extracellular] + pmet_HMR_6559 [cytosol] -> 1,2-diacylglycerol-LD-TAG pool [cytosol] + D-myo-inositol-1,4,5-trisphosphate [cytosol]
   Genes: PLCXD2

183. (No2) (HMR_6595No2)
   0.00060106 prot_Q99755 [extracellular] + pmet_HMR_6595 [cytosol] -> ADP [cytosol] + phosphatidylinositol-3,4,5-trisphosphate [cytosol]
   Genes: PIP5K1A

184. (No3) (HMR_6595No3)
   0.00060106 prot_O60331 [extracellular] + pmet_HMR_6595 [cytosol] -> ADP [cytosol] + phosphatidylinositol-3,4,5-trisphosphate [cytosol]
   Genes: PIP5K1C

185. (No2) (HMR_6551No2)
   pmet_HMR_6551 [cytosol] + 0.00060106 prot_Q99755 [extracellular] -> ADP [cytosol] + phosphatidylinositol-4,5-bisphosphate [cytosol]
   Genes: PIP5K1A

186. (No3) (HMR_6551No3)
   pmet_HMR_6551 [cytosol] + 0.00060106 prot_O60331 [extracellular] -> ADP [cytosol] + phosphatidylinositol-4,5-bisphosphate [cytosol]
   Genes: PIP5K1C

187. (arm) (arm_HMR_8822)
   1-phosphatidyl-1D-myo-inositol-4-phosphate + H2O -> pmet_HMR_8822  (cytosol)
   Genes: PLCD4 or PLCG1 or PLCB3 or PLCD3 or PLCB1 or PLCD1 or PLCXD2

188. (No1) (HMR_8822No1)
   3.2051e-07 prot_Q9BRC7 [extracellular] + pmet_HMR_8822 [cytosol] -> 1,2-diacylglycerol-LD-TAG pool [cytosol] + 1D-myo-inositol-1,4-bisphosphate [cytosol]
   Genes: PLCD4

189. (No2) (HMR_8822No2)
   3.2051e-07 prot_P19174 [extracellular] + pmet_HMR_8822 [cytosol] -> 1,2-diacylglycerol-LD-TAG pool [cytosol] + 1D-myo-inositol-1,4-bisphosphate [cytosol]
   Genes: PLCG1

190. (No3) (HMR_8822No3)
   3.2051e-07 prot_Q01970 [extracellular] + pmet_HMR_8822 [cytosol] -> 1,2-diacylglycerol-LD-TAG pool [cytosol] + 1D-myo-inositol-1,4-bisphosphate [cytosol]
   Genes: PLCB3

191. (No4) (HMR_8822No4)
   3.2051e-07 prot_Q8N3E9 [extracellular] + pmet_HMR_8822 [cytosol] -> 1,2-diacylglycerol-LD-TAG pool [cytosol] + 1D-myo-inositol-1,4-bisphosphate [cytosol]
   Genes: PLCD3

192. (No5) (HMR_8822No5)
   3.2051e-07 prot_Q9NQ66 [extracellular] + pmet_HMR_8822 [cytosol] -> 1,2-diacylglycerol-LD-TAG pool [cytosol] + 1D-myo-inositol-1,4-bisphosphate [cytosol]
   Genes: PLCB1

193. (No6) (HMR_8822No6)
   3.2051e-07 prot_P51178 [extracellular] + pmet_HMR_8822 [cytosol] -> 1,2-diacylglycerol-LD-TAG pool [cytosol] + 1D-myo-inositol-1,4-bisphosphate [cytosol]
   Genes: PLCD1

194. (No7) (HMR_8822No7)
   3.2051e-07 prot_Q0VAA5 [extracellular] + pmet_HMR_8822 [cytosol] -> 1,2-diacylglycerol-LD-TAG pool [cytosol] + 1D-myo-inositol-1,4-bisphosphate [cytosol]
   Genes: PLCXD2

195. (No2) (HMR_8813No2)
   0.00060106 prot_Q99755 [extracellular] + pmet_HMR_8813 [cytosol] -> 1-phosphatidyl-1D-myo-inositol-3,4-bisphosphate [cytosol] + ADP [cytosol]
   Genes: PIP5K1A

196. (No3) (HMR_8813No3)
   0.00060106 prot_O60331 [extracellular] + pmet_HMR_8813 [cytosol] -> 1-phosphatidyl-1D-myo-inositol-3,4-bisphosphate [cytosol] + ADP [cytosol]
   Genes: PIP5K1C

197. (arm) (arm_HMR_8815)
   1-phosphatidyl-1D-myo-inositol-3-phosphate + ATP -> pmet_HMR_8815  (cytosol)
   Genes: PIP5K1B or PIP5K1A or PIP5K1C

198. (No1) (HMR_8815No1)
   0.00060106 prot_O14986 [extracellular] + pmet_HMR_8815 [cytosol] -> ADP [cytosol] + phosphatidylinositol-3,5-bisphosphate [cytosol]
   Genes: PIP5K1B

199. (No2) (HMR_8815No2)
   0.00060106 prot_Q99755 [extracellular] + pmet_HMR_8815 [cytosol] -> ADP [cytosol] + phosphatidylinositol-3,5-bisphosphate [cytosol]
   Genes: PIP5K1A

200. (No3) (HMR_8815No3)
   0.00060106 prot_O60331 [extracellular] + pmet_HMR_8815 [cytosol] -> ADP [cytosol] + phosphatidylinositol-3,5-bisphosphate [cytosol]
   Genes: PIP5K1C

201. (No2) (HMR_6545No2)
   pmet_HMR_6545 [cytosol] + 2.8607e-07 prot_Q13613 [extracellular] -> 1-phosphatidyl-1D-myo-inositol-3-phosphate [cytosol] + Pi [cytosol]
   Genes: MTMR1

202. (No3) (HMR_6545No3)
   pmet_HMR_6545 [cytosol] + 2.8607e-07 prot_Q13614 [extracellular] -> 1-phosphatidyl-1D-myo-inositol-3-phosphate [cytosol] + Pi [cytosol]
   Genes: MTMR2

203. (No4) (HMR_6545No4)
   pmet_HMR_6545 [cytosol] + 2.8607e-07 prot_Q63HR2 [extracellular] -> 1-phosphatidyl-1D-myo-inositol-3-phosphate [cytosol] + Pi [cytosol]
   Genes: TNS2

204. (No5) (HMR_6545No5)
   pmet_HMR_6545 [cytosol] + 2.8607e-07 prot_Q86UY8 [extracellular] -> 1-phosphatidyl-1D-myo-inositol-3-phosphate [cytosol] + Pi [cytosol]
   Genes: NT5DC3

205. (No6) (HMR_6545No6)
   pmet_HMR_6545 [cytosol] + 2.8607e-07 prot_Q92562 [extracellular] -> 1-phosphatidyl-1D-myo-inositol-3-phosphate [cytosol] + Pi [cytosol]
   Genes: FIG4

206. (No7) (HMR_6545No7)
   2.8607e-07 prot_Q8TCD5 [extracellular] + pmet_HMR_6545 [cytosol] -> 1-phosphatidyl-1D-myo-inositol-3-phosphate [cytosol] + Pi [cytosol]
   Genes: NT5C

207. (No8) (HMR_6545No8)
   2.8607e-07 prot_Q9BX95 [extracellular] + pmet_HMR_6545 [cytosol] -> 1-phosphatidyl-1D-myo-inositol-3-phosphate [cytosol] + Pi [cytosol]
   Genes: SGPP1

208. (No9) (HMR_6545No9)
   pmet_HMR_6545 [cytosol] + 2.8607e-07 prot_Q05D32 [extracellular] -> 1-phosphatidyl-1D-myo-inositol-3-phosphate [cytosol] + Pi [cytosol]
   Genes: CTDSPL2

209. (No10) (HMR_6545No10)
   pmet_HMR_6545 [cytosol] + 2.8607e-07 prot_Q9Y217 [extracellular] -> 1-phosphatidyl-1D-myo-inositol-3-phosphate [cytosol] + Pi [cytosol]
   Genes: MTMR6

210. (No11) (HMR_6545No11)
   2.8607e-07 prot_O75319 [extracellular] + pmet_HMR_6545 [cytosol] -> 1-phosphatidyl-1D-myo-inositol-3-phosphate [cytosol] + Pi [cytosol]
   Genes: DUSP11

211. (No12) (HMR_6545No12)
   2.8607e-07 prot_A2A3K4 [extracellular] + pmet_HMR_6545 [cytosol] -> 1-phosphatidyl-1D-myo-inositol-3-phosphate [cytosol] + Pi [cytosol]
   Genes: PTPDC1

212. (No13) (HMR_6545No13)
   pmet_HMR_6545 [cytosol] + 2.8607e-07 prot_Q8NBV4 [extracellular] -> 1-phosphatidyl-1D-myo-inositol-3-phosphate [cytosol] + Pi [cytosol]
   Genes: PLPP7

213. (No14) (HMR_6545No14)
   pmet_HMR_6545 [cytosol] + 2.8607e-07 prot_Q8NCE2 [extracellular] -> 1-phosphatidyl-1D-myo-inositol-3-phosphate [cytosol] + Pi [cytosol]
   Genes: MTMR14

214. (No15) (HMR_6545No15)
   pmet_HMR_6545 [cytosol] + 2.8607e-07 prot_O15357 [extracellular] -> 1-phosphatidyl-1D-myo-inositol-3-phosphate [cytosol] + Pi [cytosol]
   Genes: INPPL1

215. (No16) (HMR_6545No16)
   pmet_HMR_6545 [cytosol] + 0.00019841 prot_Q10713 [extracellular] -> 1-phosphatidyl-1D-myo-inositol-3-phosphate [cytosol] + Pi [cytosol]
   Genes: PMPCA

216. (No17) (HMR_6545No17)
   pmet_HMR_6545 [cytosol] + 1.712e-05 prot_Q9Y2H2 [extracellular] -> 1-phosphatidyl-1D-myo-inositol-3-phosphate [cytosol] + Pi [cytosol]
   Genes: INPP5F

217. (No18) (HMR_6545No18)
   pmet_HMR_6545 [cytosol] + 2.8607e-07 prot_Q8IY26 [extracellular] -> 1-phosphatidyl-1D-myo-inositol-3-phosphate [cytosol] + Pi [cytosol]
   Genes: PLPP6

218. (No19) (HMR_6545No19)
   pmet_HMR_6545 [cytosol] + 2.8607e-07 prot_Q9NTJ5 [extracellular] -> 1-phosphatidyl-1D-myo-inositol-3-phosphate [cytosol] + Pi [cytosol]
   Genes: SACM1L

219. (No20) (HMR_6545No20)
   pmet_HMR_6545 [cytosol] + 2.8607e-07 prot_Q86V88 [extracellular] -> 1-phosphatidyl-1D-myo-inositol-3-phosphate [cytosol] + Pi [cytosol]
   Genes: MDP1

220. (No2) (HMR_6548No2)
   pmet_HMR_6548 [cytosol] + 7.7809e-07 prot_O00750 [extracellular] -> 1-phosphatidyl-1D-myo-inositol-3,4-bisphosphate [cytosol] + ADP [cytosol]
   Genes: PIK3C2B

221. (No2) (HMR_6552No2)
   pmet_HMR_6552 [cytosol] + 0.00012816 prot_Q01968 [extracellular] -> 1-phosphatidyl-1D-myo-inositol-4-phosphate [cytosol] + Pi [cytosol]
   Genes: OCRL

222. (No3) (HMR_6552No3)
   pmet_HMR_6552 [cytosol] + 0.00012816 prot_Q9NRR6 [extracellular] -> 1-phosphatidyl-1D-myo-inositol-4-phosphate [cytosol] + Pi [cytosol]
   Genes: INPP5E

223. (No4) (HMR_6552No4)
   pmet_HMR_6552 [cytosol] + 0.00012816 prot_O43426 [extracellular] -> 1-phosphatidyl-1D-myo-inositol-4-phosphate [cytosol] + Pi [cytosol]
   Genes: SYNJ1

224. (No5) (HMR_6552No5)
   pmet_HMR_6552 [cytosol] + 0.00012816 prot_P32019 [extracellular] -> 1-phosphatidyl-1D-myo-inositol-4-phosphate [cytosol] + Pi [cytosol]
   Genes: INPP5B

225. (No2) (HMR_6554No2)
   pmet_HMR_6554 [cytosol] + 0.026455 prot_Q8TBX8 [extracellular] -> ADP [cytosol] + phosphatidylinositol-4,5-bisphosphate [cytosol]
   Genes: PIP4K2C

226. (No2) (HMR_6579No2)
   0.00060106 prot_Q99755 [extracellular] + pmet_HMR_6579 [cytosol] -> 1-phosphatidyl-1D-myo-inositol-5-phosphate [cytosol] + ADP [cytosol]
   Genes: PIP5K1A

227. (No3) (HMR_6579No3)
   0.00060106 prot_O60331 [extracellular] + pmet_HMR_6579 [cytosol] -> 1-phosphatidyl-1D-myo-inositol-5-phosphate [cytosol] + ADP [cytosol]
   Genes: PIP5K1C

228. (No2) (HMR_6547No2)
   2.8607e-07 prot_Q13613 [extracellular] + pmet_HMR_6547 [cytosol] -> PI pool [cytosol] + Pi [cytosol]
   Genes: MTMR1

229. (No3) (HMR_6547No3)
   2.8607e-07 prot_Q13614 [extracellular] + pmet_HMR_6547 [cytosol] -> PI pool [cytosol] + Pi [cytosol]
   Genes: MTMR2

230. (No4) (HMR_6547No4)
   2.8607e-07 prot_Q63HR2 [extracellular] + pmet_HMR_6547 [cytosol] -> PI pool [cytosol] + Pi [cytosol]
   Genes: TNS2

231. (No5) (HMR_6547No5)
   2.8607e-07 prot_Q86UY8 [extracellular] + pmet_HMR_6547 [cytosol] -> PI pool [cytosol] + Pi [cytosol]
   Genes: NT5DC3

232. (No6) (HMR_6547No6)
   2.8607e-07 prot_Q92562 [extracellular] + pmet_HMR_6547 [cytosol] -> PI pool [cytosol] + Pi [cytosol]
   Genes: FIG4

233. (No7) (HMR_6547No7)
   2.8607e-07 prot_Q8TCD5 [extracellular] + pmet_HMR_6547 [cytosol] -> PI pool [cytosol] + Pi [cytosol]
   Genes: NT5C

234. (No8) (HMR_6547No8)
   2.8607e-07 prot_Q9BX95 [extracellular] + pmet_HMR_6547 [cytosol] -> PI pool [cytosol] + Pi [cytosol]
   Genes: SGPP1

235. (No9) (HMR_6547No9)
   2.8607e-07 prot_Q05D32 [extracellular] + pmet_HMR_6547 [cytosol] -> PI pool [cytosol] + Pi [cytosol]
   Genes: CTDSPL2

236. (No10) (HMR_6547No10)
   2.8607e-07 prot_Q9Y217 [extracellular] + pmet_HMR_6547 [cytosol] -> PI pool [cytosol] + Pi [cytosol]
   Genes: MTMR6

237. (No11) (HMR_6547No11)
   2.8607e-07 prot_O75319 [extracellular] + pmet_HMR_6547 [cytosol] -> PI pool [cytosol] + Pi [cytosol]
   Genes: DUSP11

238. (No12) (HMR_6547No12)
   2.8607e-07 prot_A2A3K4 [extracellular] + pmet_HMR_6547 [cytosol] -> PI pool [cytosol] + Pi [cytosol]
   Genes: PTPDC1

239. (No13) (HMR_6547No13)
   2.8607e-07 prot_Q8NBV4 [extracellular] + pmet_HMR_6547 [cytosol] -> PI pool [cytosol] + Pi [cytosol]
   Genes: PLPP7

240. (No14) (HMR_6547No14)
   2.8607e-07 prot_Q8NCE2 [extracellular] + pmet_HMR_6547 [cytosol] -> PI pool [cytosol] + Pi [cytosol]
   Genes: MTMR14

241. (No15) (HMR_6547No15)
   2.8607e-07 prot_O15357 [extracellular] + pmet_HMR_6547 [cytosol] -> PI pool [cytosol] + Pi [cytosol]
   Genes: INPPL1

242. (No16) (HMR_6547No16)
   0.00019841 prot_Q10713 [extracellular] + pmet_HMR_6547 [cytosol] -> PI pool [cytosol] + Pi [cytosol]
   Genes: PMPCA

243. (No17) (HMR_6547No17)
   1.712e-05 prot_Q9Y2H2 [extracellular] + pmet_HMR_6547 [cytosol] -> PI pool [cytosol] + Pi [cytosol]
   Genes: INPP5F

244. (No18) (HMR_6547No18)
   2.8607e-07 prot_Q8IY26 [extracellular] + pmet_HMR_6547 [cytosol] -> PI pool [cytosol] + Pi [cytosol]
   Genes: PLPP6

245. (No19) (HMR_6547No19)
   2.8607e-07 prot_Q9NTJ5 [extracellular] + pmet_HMR_6547 [cytosol] -> PI pool [cytosol] + Pi [cytosol]
   Genes: SACM1L

246. (No20) (HMR_6547No20)
   2.8607e-07 prot_Q86V88 [extracellular] + pmet_HMR_6547 [cytosol] -> PI pool [cytosol] + Pi [cytosol]
   Genes: MDP1

247. (No2) (HMR_6546No2)
   pmet_HMR_6546 [cytosol] + 0.00010028 prot_Q9UBF8 [extracellular] -> 1-phosphatidyl-1D-myo-inositol-4-phosphate [cytosol] + ADP [cytosol]
   Genes: PI4KB

248. (No3) (HMR_6546No3)
   pmet_HMR_6546 [cytosol] + 0.00010028 prot_Q9BTU6 [extracellular] -> 1-phosphatidyl-1D-myo-inositol-4-phosphate [cytosol] + ADP [cytosol]
   Genes: PI4K2A

249. (No4) (HMR_6546No4)
   pmet_HMR_6546 [cytosol] + 0.00010028 prot_P42356 [extracellular] -> 1-phosphatidyl-1D-myo-inositol-4-phosphate [cytosol] + ADP [cytosol]
   Genes: PI4KA

250. (No2) (HMR_6543No2)
   pmet_HMR_6543 [cytosol] + 2.8607e-07 prot_Q13496 [extracellular] -> PI pool [cytosol] + Pi [cytosol]
   Genes: MTM1

251. (arm) (arm_HMR_6581)
   ATP + PI pool -> pmet_HMR_6581  (endoplasmic reticulum)
   Genes: PIP5K1B or PIP5K1A or PIP5K1C

252. (No1) (HMR_6581No1)
   0.00060106 prot_O14986 [extracellular] + pmet_HMR_6581 [endoplasmic reticulum] -> 1-phosphatidyl-1D-myo-inositol-5-phosphate [endoplasmic reticulum] + ADP [endoplasmic reticulum]
   Genes: PIP5K1B

253. (No1) (HMR_6585No1)
   1-phosphatidyl-1D-myo-inositol-5-phosphate [endoplasmic reticulum] + H2O [endoplasmic reticulum] + 1.0767e-06 prot_P60484 [extracellular] -> PI pool [endoplasmic reticulum] + Pi [endoplasmic reticulum]
   Genes: PTEN

254. (No2) (HMR_6581No2)
   0.00060106 prot_Q99755 [extracellular] + pmet_HMR_6581 [endoplasmic reticulum] -> 1-phosphatidyl-1D-myo-inositol-5-phosphate [endoplasmic reticulum] + ADP [endoplasmic reticulum]
   Genes: PIP5K1A

255. (No3) (HMR_6581No3)
   0.00060106 prot_O60331 [extracellular] + pmet_HMR_6581 [endoplasmic reticulum] -> 1-phosphatidyl-1D-myo-inositol-5-phosphate [endoplasmic reticulum] + ADP [endoplasmic reticulum]
   Genes: PIP5K1C